One subsystem of I49 (AGStecher/OMM12-Resource), a genome-scale metabolic model of Limosilactobacillus reuteri: 20 reactions and 3 genes.

reaction | equation | compartment | EC | gene rule | PMID
ATP:2'-deoxy-5-hydroxymethylcytidine-5'-diphosphate phosphotransferase | ATP + 2'-Deoxy-5-hydroxymethylcytidine-5'-diphosphate ⇌ ADP + 2'-Deoxy-5-hydroxymethylcytidine-5'-triphosphate | cytosol | 2.7.4.6 | - | -
ATP:UDP phosphotransferase | ATP + UDP ⇌ ADP + UTP | cytosol | 2.7.4.6 | - | -
Anaerobic Uridine desoxribonucleotide-triphosphate reductase | H+ + UTP + Formate → H2O + CO2 + dUTP | cytosol | 1.1.98.6 | QQR14384_1 | -
ATP:dUDP phosphotransferase | ATP + dUDP ⇌ ADP + dUTP | cytosol | 2.7.4.6 | - | -
ATP:GDP phosphotransferase | ATP + GDP ⇌ ADP + GTP | cytosol | 2.7.4.6 | - | -
ATP:nucleoside-diphosphate phosphotransferase | ATP + NDP ⇌ ADP + NTP | cytosol | 2.7.4.6 | - | -
ATP:CDP phosphotransferase | ATP + CDP ⇌ ADP + CTP | cytosol | 2.7.4.6 | - | -
Anaerobic Cytosine desoxribonucleotide-triphosphate reductase | H+ + Formate + CTP → H2O + CO2 + dCTP | cytosol | 1.1.98.6 | QQR14384_1 | -
ATP:dCDP phosphotransferase | ATP + dCDP ⇌ ADP + dCTP | cytosol | 2.7.4.6 | - | -
ATP:IDP phosphotransferase | ATP + IDP ⇌ ADP + ITP | cytosol | 2.7.4.6 | - | -
ATP:dADP phosphotransferase | ATP + dADP ⇌ ADP + dATP | cytosol | 2.7.4.6 | - | -
ATP:dGDP phosphotransferase | ATP + dGDP ⇌ ADP + dGTP | cytosol | 2.7.4.6 | - | -
ATP:dUMP phosphotransferase | H+ + ATP + dUMP ⇌ ADP + dUDP | cytosol | 2.7.4.12, 2.7.4.13, 2.7.4.9 | QQR15274_1 | -
5,10-Methylenetetrahydrofolate:dUMP C-methyltransferase | 5-10-Methylenetetrahydrofolate + dUMP → Dihydrofolate + dTMP | cytosol | 2.1.1.45 | QQR14849_1 | -
ATP:dTMP phosphotransferase | H+ + ATP + dTMP ⇌ ADP + dTDP | cytosol | 2.7.4.12, 2.7.4.13, 2.7.4.9 | QQR15274_1 | -
ATP:dTDP phosphotransferase | ATP + dTDP ⇌ ADP + TTP | cytosol | 2.7.4.6 | - | -
TMDSf | 5-10-Methylenetetrahydrofolate + dUMP + FMNH2 ⇌ H+ + FMN + Tetrahydrofolate + dTMP | cytosol | 2.1.1.45 | QQR14849_1 | -
ATP:dIDP phosphotransferase | ATP + dIDP ⇌ ADP + dITP | cytosol | 2.7.4.6 | - | -
Anaerobic Adenosine desoxribonucleotide-triphosphate reductase | H+ + ATP + Formate → H2O + CO2 + dATP | cytosol | 1.1.98.6 | QQR14384_1 | -
Anaerobic Guanine desoxribonucleotide-triphosphate reductase | H+ + GTP + Formate → H2O + CO2 + dGTP | cytosol | 1.1.98.6 | QQR14384_1 | -

Subsystem: pyrimidine deoxyribonucleotides de novo biosynthesis II